# Cardiolipin Biosynthesis CL(18:1(11Z)/18:2(9Z,12Z)/18:1(9Z)/20:4(5Z,8Z,11Z,14Z)) (SMP0028683, PW029560)

Organism: Homo sapiens
Category: Metabolic

## Steps
1. NADH + Dihydroxyacetone phosphate + Hydrogen Ion => NAD + Glycerol 3-phosphate; catalysed by Glycerol-3-phosphate dehydrogenase [NAD(+)], cytoplasmic (GPD1)
2. Glycerol 3-phosphate + cis-Vaccenoyl-CoA => Coenzyme A + LPA(18:1(11Z)/0:0); catalysed by Glycerol-3-phosphate acyltransferase 1, mitochondrial (GPAM)
3. Linoleoyl-CoA + LPA(18:1(11Z)/0:0) => Coenzyme A + PA(18:1(11Z)/18:2(9Z,12Z)); catalysed by 1-acyl-sn-glycerol-3-phosphate acyltransferase epsilon (AGPAT5)
4. PA(18:1(11Z)/18:2(9Z,12Z)) + Cytidine triphosphate => CDP-DG(18:1(11Z)/18:2(9Z,12Z)) + Pyrophosphate; catalysed by Phosphatidate cytidylyltransferase 2 (CDS2); EC 2.7.7.41
5. CDP-DG(18:1(11Z)/18:2(9Z,12Z)) + Glycerol 3-phosphate => Cytidine monophosphate + PGP(18:1(11Z)/18:2(9Z,12Z)); catalysed by CDP-diacylglycerol--glycerol-3-phosphate 3-phosphatidyltransferase, mitochondrial (PGS1); EC 2.7.8.5
6. PGP(18:1(11Z)/18:2(9Z,12Z)) + Water => PG(18:1(11Z)/18:2(9Z,12Z)) + Phosphate; catalysed by Phosphatidylglycerophosphatase and protein-tyrosine phosphatase 1 (PTPMT1)
7. CDP-DG(18:1(9Z)/20:4(5Z,8Z,11Z,14Z)) + PG(18:1(11Z)/18:2(9Z,12Z)) => Cytidine monophosphate + CL(18:1(11Z)/18:2(9Z,12Z)/18:1(9Z)/20:4(5Z,8Z,11Z,14Z)); catalysed by Cardiolipin synthase (CRLS1)

## Linked pathways
Glycolysis via Dihydroxyacetone phosphate

## Proteins
Phosphatidate cytidylyltransferase 2 (CDS2, O95674); Cardiolipin synthase (CRLS1, Q9UJA2); CDP-diacylglycerol--glycerol-3-phosphate 3-phosphatidyltransferase, mitochondrial (PGS1, Q32NB8); Glycerol-3-phosphate acyltransferase 1, mitochondrial (GPAM, Q9HCL2); Glycerol-3-phosphate dehydrogenase [NAD(+)], cytoplasmic (GPD1, P21695); Phosphatidylglycerophosphatase and protein-tyrosine phosphatase 1 (PTPMT1, Q8WUK0); 1-acyl-sn-glycerol-3-phosphate acyltransferase epsilon (AGPAT5, Q9NUQ2)

## Metabolites
CDP-DG(18:1(11Z)/18:2(9Z,12Z)); CDP-DG(18:1(9Z)/20:4(5Z,8Z,11Z,14Z)); CL(18:1(11Z)/18:2(9Z,12Z)/18:1(9Z)/20:4(5Z,8Z,11Z,14Z)); Coenzyme A; Cytidine monophosphate; Cytidine triphosphate; Dihydroxyacetone phosphate; Glycerol 3-phosphate; Hydrogen Ion; LPA(18:1(11Z)/0:0); Linoleoyl-CoA; NAD; NADH; PA(18:1(11Z)/18:2(9Z,12Z)); PG(18:1(11Z)/18:2(9Z,12Z)); PGP(18:1(11Z)/18:2(9Z,12Z)); Phosphate; Pyrophosphate; Water; cis-Vaccenoyl-CoA

## Description
Cardiolipin (CL) is an important component of the inner mitochondrial membrane where it constitutes about 20% of the total lipid composition. It is essential for the optimal function of numerous enzymes that are involved in mitochondrial energy metabolism. (Wikipedia) Cardiolipin biosynthesis occurs mainly in the mitochondria, but there also exists an alternative synthesis route for CDP-diacylglycerol that takes place in the endoplasmic reticulum. This second route may supplement this pathway. All membrane-localized enzymes are coloured dark green in the image. First, dihydroxyacetone phosphate (or glycerone phosphate) from glycolysis is used by the cytosolic enzyme glycerol-3-phosphate dehydrogenase [NAD(+)] to synthesize sn-glycerol 3-phosphate. Second, the mitochondrial outer membrane enzyme glycerol-3-phosphate acyltransferase esterifies an acyl-group to the sn-1 position of sn-glycerol 3-phosphate to form 1-acyl-sn-glycerol 3-phosphate (lysophosphatidic acid or LPA). Third, the enzyme 1-acyl-sn-glycerol-3-phosphate acyltransferase converts LPA into phosphatidic acid (PA or 1,2-diacyl-sn-glycerol 3-phosphate) by esterifying an acyl-group to the sn-2 position of the glycerol backbone. PA is then transferred to the inner mitochondrial membrane to continue cardiolipin synthesis. Fourth, magnesium-dependent phosphatidate cytidylyltransferase catalyzes the conversion of PA into CDP-diacylglycerol. Fifth, CDP-diacylglycerol--glycerol-3-phosphate 3-phosphatidyltransferase synthesizes phosphatidylglycerophosphate (PGP). Sixth, phosphatidylglycerophosphatase and protein-tyrosine phosphatase dephosphorylates PGP to form phosphatidylglycerol (PG). Last, cardiolipin synthase catalyzes the synthesis of cardiolipin by transferring a phosphatidyl group from a second CDP-diacylglycerol to PG. It requires a divalent metal cation cofactor.

## References
PMID 16678169, PMID 21173190, PMID 22409430, PMID 18238778, PMID 16460752, PMID 24549054, PMID 7772607, PMID 14702039, PMID 17974005